Pyrimidine metabolism in Lactiplantibacillus plantarum
Subsystem of Lactobacillus plantarum strain MF1298 (Tjmoutinho/Lactobacillus), a genome-scale metabolic model of Lactiplantibacillus plantarum. It holds 43 reactions and 44 genes.
The model file names no subsystems; reactions are grouped by the subsystem or pathway that their identifiers have in BiGG, VMH, KEGG or MetaCyc, so a group may be only a fragment of its pathway.

- ATP + CMP + H+ <-> ADP + CDP in the cytosol. ATP:CMP phosphotransferase (EC 2.7.4.14, 2.7.4.25), encoded by 1590_._323_._peg_._1579.
- CDP + trdrd -> H2O + dCDP + trdox in the cytosol. 2'-Deoxycytidine diphosphate:oxidized-thioredoxin 2'-oxidoreductase (EC 1.17.4.1), encoded by (1590_._323_._peg_._2237 or 1590_._323_._peg_._3216) and (1590_._323_._peg_._3213 or 1590_._323_._peg_._3214 or 1590_._323_._peg_._536) and (1590_._323_._peg_._3215 or 1590_._323_._peg_._537).
- ATP + dCDP <-> ADP + dCTP in the cytosol. ATP:dCDP phosphotransferase (EC 2.7.4.6), encoded by 1590_._323_._peg_._216.
- ATP + H+ + dCMP <-> ADP + dCDP in the cytosol. ATP:dCMP phosphotransferase (EC 2.7.4.14, 2.7.4.25), encoded by 1590_._323_._peg_._1579.
- NADPH + H+ + trdox <-> NADP + trdrd in the cytosol. NADPH:oxidized-thioredoxin oxidoreductase (EC 1.6.4.5, 1.8.1.9), encoded by 1590_._323_._peg_._2169 or 1590_._323_._peg_._597.
- CTP + trdrd -> H2O + dCTP + trdox in the cytosol. 2'-Deoxyuridine 5'-triphosphate:oxydized-thioredoxin 2'-oxidoreductase (EC 1.17.4.2), encoded by 1590_._323_._peg_._2465.
- UTP + trdrd -> H2O + dUTP + trdox in the cytosol. 2'-Deoxyuridine 5'-triphosphate:oxydized-thioredoxin 2'-oxidoreductase (EC 1.17.4.2), encoded by 1590_._323_._peg_._2465.
- ATP + dUDP <-> ADP + dUTP in the cytosol. ATP:dUDP phosphotransferase (EC 2.7.4.6), encoded by 1590_._323_._peg_._216.
- H2O + dUTP -> PPi + 2 H+ + dUMP in the cytosol. dUTP nucleotidohydrolase (EC 3.6.1.19, 3.6.1.23), encoded by 1590_._323_._peg_._513 or 1590_._323_._peg_._2871.
- ATP + Deoxyuridine <-> ADP + H+ + dUMP in the cytosol. ATP:deoxyuridine 5'-phosphotransferase (EC 2.7.1.21), encoded by 1590_._323_._peg_._2011.
- ATP + H+ + dUMP <-> ADP + dUDP in the cytosol. ATP:dUMP phosphotransferase (EC 2.7.4.4, 2.7.4.9), encoded by 1590_._323_._peg_._1343.
- 5-10-Methylenetetrahydrofolate + dUMP -> dTMP + Dihydrofolate in the cytosol. 5,10-Methylenetetrahydrofolate:dUMP C-methyltransferase (EC 2.1.1.45), encoded by 1590_._323_._peg_._1568.
- ATP + Thymidine <-> ADP + H+ + dTMP in the cytosol. ATP:thymidine 5'-phosphotransferase (EC 2.7.1.21), encoded by 1590_._323_._peg_._2011.
- ATP + H+ + dTMP <-> ADP + dTDP in the cytosol. ATP:dTMP phosphotransferase (EC 2.7.4.12, 2.7.4.13, 2.7.4.9), encoded by 1590_._323_._peg_._545.
- ATP + dTDP <-> ADP + TTP in the cytosol. ATP:dTDP phosphotransferase (EC 2.7.4.6), encoded by 1590_._323_._peg_._216.
- UDP + trdrd -> H2O + dUDP + trdox in the cytosol. 2'-Deoxyuridine 5'-diphosphate:oxidized-thioredoxin 2'-oxidoreductase (EC 1.17.4.1), encoded by (1590_._323_._peg_._2237 or 1590_._323_._peg_._3216) and (1590_._323_._peg_._3213 or 1590_._323_._peg_._3214 or 1590_._323_._peg_._536) and (1590_._323_._peg_._3215 or 1590_._323_._peg_._537).
- ATP + CDP <-> ADP + CTP in the cytosol. ATP:CDP phosphotransferase (EC 2.7.4.6), encoded by 1590_._323_._peg_._216.
- ATP + NH3 + UTP <-> ADP + Phosphate + CTP + 2 H+ in the cytosol. UTP:ammonia ligase(ADP-forming) (EC 6.3.4.2), encoded by 1590_._323_._peg_._423 or 1590_._323_._peg_._610.
- H2O + H+ + dCMP -> NH3 + dUMP in the cytosol. dCMP aminohydrolase (EC 3.5.4.12), encoded by 1590_._323_._peg_._1788.
- PRPP + Orotate -> PPi + H+ + Orotidylic acid in the cytosol. Orotidine-5'-phosphate:diphosphate phospho-alpha-D-ribosyl-transferase (EC 2.4.2.10), encoded by 1590_._323_._peg_._2256 or 1590_._323_._peg_._2277.
- H+ + Orotidylic acid -> CO2 + UMP in the cytosol. orotidine-5'-phosphate carboxy-lyase (UMP-forming) (EC 4.1.1.23), encoded by 1590_._323_._peg_._2257.
- GTP + Uridine <-> GDP + H+ + UMP in the cytosol. GTP:uridine 5'-phosphotransferase (EC 2.7.1.48), encoded by 1590_._323_._peg_._1295.
- ATP + H+ + UMP <-> ADP + UDP in the cytosol. ATP:UMP phosphotransferase (EC 2.7.4.14, 2.7.4.22, 2.7.4.4), encoded by 1590_._323_._peg_._854 or 1590_._323_._peg_._1343.
- ATP + Uridine <-> ADP + H+ + UMP in the cytosol. ATP:uridine 5'-phosphotransferase (EC 2.7.1.48), encoded by 1590_._323_._peg_._1295.
- ITP + Uridine <-> H+ + IDP + UMP in the cytosol. ITP:uridine 5'-phosphotransferase (EC 2.7.1.48), encoded by 1590_._323_._peg_._1295.
- ITP + Cytidine <-> CMP + H+ + IDP in the cytosol. ITP:cytidine 5'-phosphotransferase (EC 2.7.1.48), encoded by 1590_._323_._peg_._1579.
- H2O + S-Dihydroorotate <-> H+ + N-Carbamoyl-L-aspartate in the cytosol. (S)-Dihydroorotate amidohydrolase (EC 3.5.2.3), encoded by 1590_._323_._peg_._2261.
- GTP + Cytidine <-> GDP + CMP + H+ in the cytosol. GTP:cytidine 5'-phosphotransferase (EC 2.7.1.-, 2.7.1.48), encoded by 1590_._323_._peg_._1295.
- H2O + 2',3'-Cyclic CMP -> H+ + 3'-CMP in the cytosol. 2',3'-Cyclic CMP 3'-nucleotidohydrolase (EC 3.1.4.16), encoded by 1590_._323_._peg_._2865.
- NAD + Hydrouracil <-> NADH + H+ + Uracil in the cytosol. 5,6-Dihydrouracil:NAD+ oxidoreductase (EC 1.3.1.1), encoded by 1590_._323_._peg_._1697.
- Uracil + ribose-5-phosphate -> H2O + Pseudouridine 5'-phosphate in the cytosol. uracil hydro-lyase (adding D-ribose 5-phosphate;pseudouridine-5'-phosphate-forming) (EC 3.2.-.-, 4.2.1.70), encoded by 1590_._323_._peg_._1052 and 1590_._323_._peg_._1491 and 1590_._323_._peg_._1584.
- Uracil + PRPP -> PPi + H+ + UMP in the cytosol. UMP:diphosphate phospho-alpha-D-ribosyltransferase (EC 2.4.2.9), encoded by (1590_._323_._peg_._1492 or 1590_._323_._peg_._2263) and 1590_._323_._peg_._2006.
- Phosphate + Uridine <-> Uracil + Ribose 1-phosphate in the cytosol. Uridine:phosphate alpha-D-ribosyltransferase (EC 2.4.2.2, 2.4.2.3), encoded by 1590_._323_._peg_._112.
- H2O + 2',3'-Cyclic UMP -> H+ + 3'-UMP in the cytosol. 2',3'-Cyclic UMP 3'-nucleotidohydrolase (EC 3.1.4.16), encoded by 1590_._323_._peg_._2865.
- H2O + 2 ATP + L-Glutamine + H2CO3 -> 2 ADP + Phosphate + L-Glutamate + 2 H+ + Carbamoylphosphate in the cytosol. hydrogen-carbonate:L-glutamine amido-ligase (ADP-forming, carbamate-phosphorylating) (EC 6.3.5.5), encoded by (1590_._323_._peg_._1493 or 1590_._323_._peg_._2260 or 1590_._323_._peg_._446) and (1590_._323_._peg_._1494 or 1590_._323_._peg_._2259 or 1590_._323_._peg_._445).
- L-Aspartate + Carbamoylphosphate -> Phosphate + H+ + N-Carbamoyl-L-aspartate in the cytosol. Carbamoyl-phosphate:L-aspartate carbamoyltransferase (EC 2.1.3.2), encoded by 1590_._323_._peg_._2262.
- ATP + Cytidine <-> ADP + CMP + H+ in the cytosol. ATP:cytidine 5'-phosphotransferase (EC 2.7.1.-, 2.7.1.213, 2.7.1.48), encoded by 1590_._323_._peg_._1295.
- H2O + H+ + Deoxycytidine -> NH3 + Deoxyuridine in the cytosol. Deoxycytidine aminohydrolase (EC 3.5.4.14, 3.5.4.5), encoded by 1590_._323_._peg_._1331.
- H2O + H+ + Cytidine -> NH3 + Uridine in the cytosol. Cytidine aminohydrolase (EC 3.5.4.5), encoded by 1590_._323_._peg_._1331.
- NAD + Dihydrothymine <-> NADH + H+ + Thymine in the cytosol. 5,6-Dihydrothymine:NAD+ oxidoreductase (EC 1.3.1.1), encoded by 1590_._323_._peg_._1697.
- ATP + UDP <-> ADP + UTP in the cytosol. ATP:UDP phosphotransferase (EC 2.7.4.6), encoded by 1590_._323_._peg_._216.
- H2O + ATP + L-Glutamine + UTP -> ADP + Phosphate + L-Glutamate + CTP + 2 H+ in the cytosol. UTP:L-glutamine amido-ligase (ADP-forming) (EC 6.3.4.2), encoded by 1590_._323_._peg_._423 or 1590_._323_._peg_._610.
- UTP + Cytidine <-> UDP + CMP + H+ in the cytosol. UTP:cytidine 5'-phosphotransferase (EC 2.7.1.48), encoded by 1590_._323_._peg_._1295.

Genes: 1590_._323_._peg_._1579, 1590_._323_._peg_._216, 1590_._323_._peg_._2465, 1590_._323_._peg_._2257, 1590_._323_._peg_._1788, 1590_._323_._peg_._2256, 1590_._323_._peg_._2277, 1590_._323_._peg_._2261, 1590_._323_._peg_._1295, 1590_._323_._peg_._2865, 1590_._323_._peg_._2011, 1590_._323_._peg_._1697, 1590_._323_._peg_._1052, 1590_._323_._peg_._1491, 1590_._323_._peg_._1584, 1590_._323_._peg_._1492, 1590_._323_._peg_._2263, 1590_._323_._peg_._2006, 1590_._323_._peg_._423, 1590_._323_._peg_._610, 1590_._323_._peg_._2262, 1590_._323_._peg_._1493, 1590_._323_._peg_._2260, 1590_._323_._peg_._446, 1590_._323_._peg_._1494, 1590_._323_._peg_._2259, 1590_._323_._peg_._445, 1590_._323_._peg_._112, 1590_._323_._peg_._1343, 1590_._323_._peg_._1331, 1590_._323_._peg_._2237, 1590_._323_._peg_._3216, 1590_._323_._peg_._3213, 1590_._323_._peg_._3214, 1590_._323_._peg_._536, 1590_._323_._peg_._3215, 1590_._323_._peg_._537, 1590_._323_._peg_._854, 1590_._323_._peg_._513, 1590_._323_._peg_._2871, 1590_._323_._peg_._545, 1590_._323_._peg_._2169, 1590_._323_._peg_._597, 1590_._323_._peg_._1568